Valine, leucine and isoleucine biosynthesis in Acinetobacter baumannii strain 470.1311
Subsystem of iCN718 strain model 470.1311, a genome-scale metabolic model of Acinetobacter baumannii strain 470.1311. It holds 14 reactions and 15 genes.

- 2-Oxoglutarate + L-Leucine <-> 4-Methyl-2-oxopentanoate + L-Glutamate in the cytosol. Leucine transaminase (EC 2.6.1.42, 2.6.1.6, 2.6.1.67), encoded by ABAYE0577.
- 2-Oxoglutarate + L-Isoleucine <-> (S)-3-Methyl-2-oxopentanoate + L-Glutamate in the cytosol. Isoleucine transaminase (EC 2.6.1.42), encoded by ABAYE0577.
- (S)-2-Acetolactate + H+ + Nicotinamide adenine dinucleotide phosphate - reduced -> (R)-2,3-Dihydroxy-3-methylbutanoate + Nicotinamide adenine dinucleotide phosphate in the cytosol. Ketol-acid reductoisomerase (2,3-dihydroxy-3-methylbutanoate) (EC 1.1.1.383, 1.1.1.86), encoded by ABAYE3238.
- (R)-2,3-Dihydroxy-3-methylbutanoate -> 3-Methyl-2-oxobutanoate + H2O in the cytosol. Dihydroxy-acid dehydratase (2,3-dihydroxy-3-methylbutanoate) (EC 4.2.1.9), encoded by ABAYE0023 or ABAYE1724 or ABAYE1781.
- 3-Methyl-2-oxobutanoate + Acetyl-CoA + H2O <-> 3-Carboxy-3-hydroxy-4-methylpentanoate + Coenzyme A + H+ in the cytosol. 2-isopropylmalate synthase (EC 2.3.3.13), encoded by ABAYE3292.
- 3-Carboxy-3-hydroxy-4-methylpentanoate <-> 3-Carboxy-2-hydroxy-4-methylpentanoate + H2O in the cytosol. IP3DH, encoded by ABAYE3359 and ABAYE3360.
- 3-Carboxy-2-hydroxy-4-methylpentanoate + Nicotinamide adenine dinucleotide -> 3-Carboxy-4-methyl-2-oxopentanoate + H+ + Nicotinamide adenine dinucleotide - reduced in the cytosol. 3-isopropylmalate dehydrogenase (EC 1.1.1.85), encoded by ABAYE3357.
- 3-Carboxy-4-methyl-2-oxopentanoate + H+ -> 4-Methyl-2-oxopentanoate + CO2 in the cytosol. 2-Oxo-4-methyl-3-carboxypentanoate decarboxylation (EC 1.1.1.85), no gene assigned.
- 2-Oxobutanoate + H+ + Pyruvate -> (S)-2-Aceto-2-hydroxybutanoate + CO2 in the cytosol. 2-aceto-2-hydroxybutanoate synthase (EC 2.2.1.6), encoded by ABAYE2836 or (ABAYE3239 and ABAYE3240).
- (S)-2-Aceto-2-hydroxybutanoate + H+ + Nicotinamide adenine dinucleotide phosphate - reduced -> (R)-2,3-Dihydroxy-3-methylpentanoate + Nicotinamide adenine dinucleotide phosphate in the cytosol. Ketol-acid reductoisomerase (2-Acetolactate) (EC 1.1.1.86), encoded by ABAYE3238.
- (R)-2,3-Dihydroxy-3-methylpentanoate -> (S)-3-Methyl-2-oxopentanoate + H2O in the cytosol. Dihydroxy-acid dehydratase (2,3-dihydroxy-3-methylpentanoate) (EC 4.2.1.9), encoded by ABAYE0023 or ABAYE1724 or ABAYE1781.
- ATP C10H12N5O13P3 + L-Leucine + TRNA(Leu) -> AMP C10H12N5O7P + L-Leucyl-tRNA(Leu) + Diphosphate in the cytosol. Leucyl-tRNA synthetase (EC 6.1.1.4), encoded by ABAYE3244.
- ATP C10H12N5O13P3 + TRNA(Val) + L-Valine -> AMP C10H12N5O7P + Diphosphate + L-Valyl-tRNA(Val) in the cytosol. Valyl-tRNA synthetase (EC 6.1.1.9), encoded by ABAYE0740.
- ATP C10H12N5O13P3 + L-Isoleucine + TRNA(Ile) -> AMP C10H12N5O7P + L-Isoleucyl-tRNA(Ile) + Diphosphate in the cytosol. Isoleucyl-tRNA synthetase (EC 6.1.1.5), encoded by ABAYE3852.